Pathway: Biosynthesis of amino acids - Sporosarcina sp. P33
KEGG pathway spor01230
Organism: Sporosarcina sp. P33 (Prokaryotes > Bacteria > Bacilli > Sporosarcina)
Projected from a reference pathway through KEGG orthologs, so not all of it need apply to this organism.
Class: Pathway map

[Valine/isoleucine biosynthesis, pyruvate => valine / 2-oxobutanoate => isoleucine (module M00019, complete in this genome)]
(1) Pyruvate => (S)-2-Acetolactate. (S)-2-Acetolactate + CO2 <=> 2 Pyruvate (R00226, EC 2.2.1.6). Catalysed by acetolactate synthase I/II/III large subunit: SporoP33_12500; acetolactate synthase I/III small subunit: SporoP33_12505.
(2) (S)-2-Acetolactate <=> 3-Hydroxy-3-methyl-2-oxobutanoic acid (R05071, EC 1.1.1.86). Catalysed by ketol-acid reductoisomerase: SporoP33_12510.
(3) 3-Hydroxy-3-methyl-2-oxobutanoic acid => (R)-2,3-Dihydroxy-3-methylbutanoate. (R)-2,3-Dihydroxy-3-methylbutanoate + NADP+ <=> 3-Hydroxy-3-methyl-2-oxobutanoic acid + NADPH + H+ (R04440, EC 1.1.1.86). Catalysed by ketol-acid reductoisomerase: SporoP33_12510.
  Alternative to steps 2-3: (S)-2-Acetolactate => (R)-2,3-Dihydroxy-3-methylbutanoate. (R)-2,3-Dihydroxy-3-methylbutanoate + NADP+ <=> (S)-2-Acetolactate + NADPH + H+ (R04439, EC 1.1.1.86). Catalysed by ketol-acid reductoisomerase: SporoP33_12510.
(4) (R)-2,3-Dihydroxy-3-methylbutanoate => 3-Methyl-2-oxobutanoic acid. (R)-2,3-Dihydroxy-3-methylbutanoate <=> 3-Methyl-2-oxobutanoic acid + H2O (R04441, EC 4.2.1.9). Catalysed by dihydroxy-acid dehydratase: SporoP33_12495.
(5) 3-Methyl-2-oxobutanoic acid <=> L-Valine. L-Valine + 2-Oxoglutarate <=> 3-Methyl-2-oxobutanoic acid + L-Glutamate (R01214, EC 2.6.1.42). Catalysed by branched-chain amino acid aminotransferase: SporoP33_14830, SporoP33_15435.
(6) New starting compound: 2-Oxobutanoate => (S)-2-Aceto-2-hydroxybutanoate. Pyruvate + 2-Oxobutanoate <=> (S)-2-Aceto-2-hydroxybutanoate + CO2 (R08648, EC 2.2.1.6). Catalysed by acetolactate synthase I/II/III large subunit: SporoP33_12500; acetolactate synthase I/III small subunit: SporoP33_12505.
(7) (S)-2-Aceto-2-hydroxybutanoate <=> (R)-3-Hydroxy-3-methyl-2-oxopentanoate (R05069, EC 1.1.1.86). Catalysed by ketol-acid reductoisomerase: SporoP33_12510.
(8) (R)-3-Hydroxy-3-methyl-2-oxopentanoate => (R)-2,3-Dihydroxy-3-methylpentanoate. (R)-2,3-Dihydroxy-3-methylpentanoate + NADP+ <=> (R)-3-Hydroxy-3-methyl-2-oxopentanoate + NADPH + H+ (R05068, EC 1.1.1.86). Catalysed by ketol-acid reductoisomerase: SporoP33_12510.
(9) (R)-2,3-Dihydroxy-3-methylpentanoate => (S)-3-Methyl-2-oxopentanoic acid. (R)-2,3-Dihydroxy-3-methylpentanoate <=> (S)-3-Methyl-2-oxopentanoic acid + H2O (R05070, EC 4.2.1.9). Catalysed by dihydroxy-acid dehydratase: SporoP33_12495.
(10) (S)-3-Methyl-2-oxopentanoic acid <=> L-Isoleucine. L-Isoleucine + 2-Oxoglutarate <=> (S)-3-Methyl-2-oxopentanoic acid + L-Glutamate (R02199, EC 2.6.1.42). Catalysed by branched-chain amino acid aminotransferase: SporoP33_14830, SporoP33_15435.

[Methionine biosynthesis, aspartate => homoserine => methionine (module M00017, complete in this genome)]
(1) L-Aspartate => 4-Phospho-L-aspartate. ATP + L-Aspartate <=> ADP + 4-Phospho-L-aspartate (R00480, EC 2.7.2.4). Catalysed by aspartate kinase: SporoP33_09335, SporoP33_13705.
(2) 4-Phospho-L-aspartate => L-Aspartate 4-semialdehyde. L-Aspartate 4-semialdehyde + Orthophosphate + NADP+ <=> 4-Phospho-L-aspartate + NADPH + H+ (R02291, EC 1.2.1.11). Catalysed by aspartate-semialdehyde dehydrogenase: SporoP33_14535.
(3) L-Aspartate 4-semialdehyde => L-Homoserine. L-Homoserine + NAD+ <=> L-Aspartate 4-semialdehyde + NADH + H+ (R01773, EC 1.1.1.3). Catalysed by homoserine dehydrogenase: SporoP33_09340. Alternatively: L-Homoserine + NADP+ <=> L-Aspartate 4-semialdehyde + NADPH + H+ (R01775, EC 1.1.1.3). Catalysed by homoserine dehydrogenase: SporoP33_09340.
(4) L-Homoserine => O-Succinyl-L-homoserine. Succinyl-CoA + L-Homoserine <=> CoA + O-Succinyl-L-homoserine (R01777, EC 2.3.1.46). Catalysed by homoserine O-succinyltransferase/O-acetyltransferase: SporoP33_02970.
(5) O-Succinyl-L-homoserine => L-Cystathionine. O-Succinyl-L-homoserine + L-Cysteine <=> L-Cystathionine + Succinate (R03260, EC 2.5.1.48). Catalysed by cystathionine gamma-synthase: SporoP33_06145.
(6) From the product of step 3: L-Homoserine => O-Phospho-L-homoserine. ATP + L-Homoserine <=> ADP + O-Phospho-L-homoserine (R01771, EC 2.7.1.39). Catalysed by homoserine kinase: SporoP33_09350.
(7) O-Phospho-L-homoserine => L-Cystathionine. Reaction R13363. No gene is listed for this step.
(8) L-Cystathionine => L-Homocysteine. L-Cystathionine + H2O <=> L-Homocysteine + Ammonia + Pyruvate (R01286, EC 4.4.1.13). Catalysed by cysteine-S-conjugate beta-lyase: SporoP33_07425.
(9) L-Homocysteine => L-Methionine. 5-Methyltetrahydrofolate + L-Homocysteine <=> Tetrahydrofolate + L-Methionine (R00946, EC 2.1.1.13). Catalysed by 5-methyltetrahydrofolate--homocysteine methyltransferase: SporoP33_08065; methionine synthase / methylenetetrahydrofolate reductase (NADH): SporoP33_08060. Alternatively: 5-Methyltetrahydropteroyltri-L-glutamate + L-Homocysteine <=> Tetrahydropteroyltri-L-glutamate + L-Methionine (R04405, EC 2.1.1.14). Catalysed by 5-methyltetrahydropteroyltriglutamate--homocysteine methyltransferase: SporoP33_03125.

[Lysine biosynthesis, DAP dehydrogenase pathway, aspartate => lysine (module M00526, complete in this genome)]
(1) L-Aspartate => 4-Phospho-L-aspartate. Reaction R00480 (SporoP33_09335, SporoP33_13705), as in step 1 of module M00017.
(2) 4-Phospho-L-aspartate => L-Aspartate 4-semialdehyde. Reaction R02291 (SporoP33_14535), as in step 2 of module M00017.
(3) L-Aspartate 4-semialdehyde => (2S,4S)-4-Hydroxy-2,3,4,5-tetrahydrodipicolinate. L-Aspartate 4-semialdehyde + Pyruvate <=> (2S,4S)-4-Hydroxy-2,3,4,5-tetrahydrodipicolinate + H2O (R10147, EC 4.3.3.7). Catalysed by 4-hydroxy-tetrahydrodipicolinate synthase: SporoP33_08905, SporoP33_12040, SporoP33_14540.
(4) (2S,4S)-4-Hydroxy-2,3,4,5-tetrahydrodipicolinate => 2,3,4,5-Tetrahydrodipicolinate. 2,3,4,5-Tetrahydrodipicolinate + NAD+ + H2O <=> (2S,4S)-4-Hydroxy-2,3,4,5-tetrahydrodipicolinate + NADH + H+ (R04198, EC 1.17.1.8). Catalysed by 4-hydroxy-tetrahydrodipicolinate reductase: SporoP33_15210. Alternatively: 2,3,4,5-Tetrahydrodipicolinate + NADP+ + H2O <=> (2S,4S)-4-Hydroxy-2,3,4,5-tetrahydrodipicolinate + NADPH + H+ (R04199, EC 1.17.1.8). Catalysed by 4-hydroxy-tetrahydrodipicolinate reductase: SporoP33_15210.
(5) 2,3,4,5-Tetrahydrodipicolinate => L-2-Amino-6-oxoheptanedioate. L-2-Amino-6-oxoheptanedioate <=> 2,3,4,5-Tetrahydrodipicolinate + H2O (R04336). Non-enzymatic.
(6) L-2-Amino-6-oxoheptanedioate => meso-2,6-Diaminoheptanedioate. meso-2,6-Diaminoheptanedioate + NADP+ + H2O <=> L-2-Amino-6-oxoheptanedioate + Ammonia + NADPH + H+ (R02755, EC 1.4.1.16). Catalysed by diaminopimelate dehydrogenase: SporoP33_02010.
(7) meso-2,6-Diaminoheptanedioate => L-Lysine. meso-2,6-Diaminoheptanedioate <=> L-Lysine + CO2 (R00451, EC 4.1.1.20). Catalysed by diaminopimelate decarboxylase: SporoP33_14925.

[Shikimate pathway, phosphoenolpyruvate + erythrose-4P => chorismate (module M00022, complete in this genome)]
(1) Phosphoenolpyruvate + D-Erythrose 4-phosphate => 2-Dehydro-3-deoxy-D-arabino-heptonate 7-phosphate. Phosphoenolpyruvate + D-Erythrose 4-phosphate + H2O <=> 2-Dehydro-3-deoxy-D-arabino-heptonate 7-phosphate + Orthophosphate (R01826, EC 2.5.1.54). Catalysed by 3-deoxy-7-phosphoheptulonate synthase / chorismate mutase: SporoP33_02485.
(2) 2-Dehydro-3-deoxy-D-arabino-heptonate 7-phosphate => 3-Dehydroquinate. 2-Dehydro-3-deoxy-D-arabino-heptonate 7-phosphate <=> 3-Dehydroquinate + Orthophosphate (R03083, EC 4.2.3.4). Catalysed by 3-dehydroquinate synthase: SporoP33_15135.
(3) 3-Dehydroquinate => 3-Dehydroshikimate. 3-Dehydroquinate <=> 3-Dehydroshikimate + H2O (R03084, EC 4.2.1.10). Catalysed by 3-dehydroquinate dehydratase II: SporoP33_00310.
(4) 3-Dehydroshikimate => Shikimate. Shikimate + NADP+ <=> 3-Dehydroshikimate + NADPH + H+ (R02413, EC 1.1.1.25). Catalysed by shikimate dehydrogenase: SporoP33_15540.
(5) Shikimate => Shikimate 3-phosphate. ATP + Shikimate <=> ADP + Shikimate 3-phosphate (R02412, EC 2.7.1.71). Catalysed by shikimate kinase: SporoP33_00190.
(6) Shikimate 3-phosphate => 5-O-(1-Carboxyvinyl)-3-phosphoshikimate. Phosphoenolpyruvate + Shikimate 3-phosphate <=> Orthophosphate + 5-O-(1-Carboxyvinyl)-3-phosphoshikimate (R03460, EC 2.5.1.19). Catalysed by 3-phosphoshikimate 1-carboxyvinyltransferase: SporoP33_15155.
(7) 5-O-(1-Carboxyvinyl)-3-phosphoshikimate => Chorismate. 5-O-(1-Carboxyvinyl)-3-phosphoshikimate <=> Chorismate + Orthophosphate (R01714, EC 4.2.3.5). Catalysed by chorismate synthase: SporoP33_15130.

[Glycolysis, core module involving three-carbon compounds (module M00002, complete in this genome)]
(1) Glycerone phosphate <=> D-Glyceraldehyde 3-phosphate. D-Glyceraldehyde 3-phosphate <=> Glycerone phosphate (R01015, EC 5.3.1.1). Catalysed by triosephosphate isomerase (TIM): tpiA (SporoP33_04750).
(2) D-Glyceraldehyde 3-phosphate <=> 3-Phospho-D-glyceroyl phosphate. D-Glyceraldehyde 3-phosphate + Orthophosphate + NAD+ <=> 3-Phospho-D-glyceroyl phosphate + NADH + H+ (R01061, EC 1.2.1.12, 1.2.1.59). Catalysed by glyceraldehyde 3-phosphate dehydrogenase (phosphorylating): SporoP33_04760; glyceraldehyde-3-phosphate dehydrogenase (NAD(P)+) (phosphorylating): SporoP33_02210. Alternatively: D-Glyceraldehyde 3-phosphate + Orthophosphate + NADP+ <=> 3-Phospho-D-glyceroyl phosphate + NADPH + H+ (R01063, EC 1.2.1.59). Catalysed by glyceraldehyde-3-phosphate dehydrogenase (NAD(P)+) (phosphorylating): SporoP33_02210.
(3) 3-Phospho-D-glyceroyl phosphate <=> 3-Phospho-D-glycerate. ATP + 3-Phospho-D-glycerate <=> ADP + 3-Phospho-D-glyceroyl phosphate (R01512, EC 2.7.2.3). Catalysed by phosphoglycerate kinase: pgk (SporoP33_04755).
(4) 3-Phospho-D-glycerate <=> 2-Phospho-D-glycerate. 2-Phospho-D-glycerate <=> 3-Phospho-D-glycerate (R01518, EC 5.4.2.11, 5.4.2.12). Catalysed by 2,3-bisphosphoglycerate-independent phosphoglycerate mutase: SporoP33_04745; 2,3-bisphosphoglycerate-dependent phosphoglycerate mutase: SporoP33_06260.
(5) 2-Phospho-D-glycerate <=> Phosphoenolpyruvate. 2-Phospho-D-glycerate <=> Phosphoenolpyruvate + H2O (R00658, EC 4.2.1.11). Catalysed by enolase 1/2/3: eno (SporoP33_04740).
(6) Phosphoenolpyruvate => Pyruvate. ATP + Pyruvate <=> ADP + Phosphoenolpyruvate (R00200, EC 2.7.1.40). Catalysed by pyruvate kinase: SporoP33_02280.

[Ornithine biosynthesis, glutamate => ornithine (module M00028, complete in this genome)]
(1) L-Glutamate => N-Acetyl-L-glutamate. Acetyl-CoA + L-Glutamate <=> CoA + N-Acetyl-L-glutamate (R00259, EC 2.3.1.1). Catalysed by glutamate N-acetyltransferase / amino-acid N-acetyltransferase: SporoP33_03240.
(2) N-Acetyl-L-glutamate => N-Acetyl-L-glutamate 5-phosphate. ATP + N-Acetyl-L-glutamate <=> ADP + N-Acetyl-L-glutamate 5-phosphate (R02649, EC 2.7.2.8). Catalysed by acetylglutamate kinase: SporoP33_03235.
(3) N-Acetyl-L-glutamate 5-phosphate => N-Acetyl-L-glutamate 5-semialdehyde. N-Acetyl-L-glutamate 5-semialdehyde + Orthophosphate + NADP+ <=> N-Acetyl-L-glutamate 5-phosphate + NADPH + H+ (R03443, EC 1.2.1.38). Catalysed by N-acetyl-gamma-glutamyl-phosphate reductase: SporoP33_03245.
(4) N-Acetyl-L-glutamate 5-semialdehyde => N-Acetylornithine. N-Acetylornithine + 2-Oxoglutarate <=> N-Acetyl-L-glutamate 5-semialdehyde + L-Glutamate (R02283, EC 2.6.1.11). Catalysed by acetylornithine/N-succinyldiaminopimelate aminotransferase: SporoP33_03230.
(5) N-Acetylornithine => L-Ornithine. N-Acetylornithine + L-Glutamate <=> L-Ornithine + N-Acetyl-L-glutamate (R02282, EC 2.3.1.35). Catalysed by glutamate N-acetyltransferase / amino-acid N-acetyltransferase: SporoP33_03240.

[Pentose phosphate pathway, non-oxidative phase, fructose-6P => ribose-5P (module M00007, complete in this genome)]
(1) D-Fructose 6-phosphate + D-Glyceraldehyde 3-phosphate <=> D-Erythrose 4-phosphate + D-Xylulose 5-phosphate (R01067, EC 2.2.1.1). Catalysed by transketolase: SporoP33_14705.
(2) D-Erythrose 4-phosphate + D-Fructose 6-phosphate <=> Sedoheptulose 7-phosphate + D-Glyceraldehyde 3-phosphate. Sedoheptulose 7-phosphate + D-Glyceraldehyde 3-phosphate <=> D-Erythrose 4-phosphate + D-Fructose 6-phosphate (R08575, EC 2.2.1.2). Catalysed by transaldolase: SporoP33_11420.
(3) Sedoheptulose 7-phosphate + D-Glyceraldehyde 3-phosphate <=> D-Ribose 5-phosphate + D-Xylulose 5-phosphate (R01641, EC 2.2.1.1). Catalysed by transketolase: SporoP33_14705.
(4) D-Xylulose 5-phosphate <=> D-Ribulose 5-phosphate. D-Ribulose 5-phosphate <=> D-Xylulose 5-phosphate (R01529, EC 5.1.3.1). Catalysed by ribulose-phosphate 3-epimerase: SporoP33_14065.
(5) D-Ribulose 5-phosphate <=> D-Ribose 5-phosphate. D-Ribose 5-phosphate <=> D-Ribulose 5-phosphate (R01056, EC 5.3.1.6). Catalysed by ribose 5-phosphate isomerase B: SporoP33_11495.

[Serine biosynthesis, glycerate-3P => serine (module M00020, complete in this genome)]
(1) 3-Phospho-D-glycerate <=> 3-Phosphonooxypyruvate. 3-Phospho-D-glycerate + NAD+ <=> 3-Phosphonooxypyruvate + NADH + H+ (R01513, EC 1.1.1.95). Catalysed by D-3-phosphoglycerate dehydrogenase / 2-oxoglutarate reductase: SporoP33_02985.
(2) 3-Phosphonooxypyruvate <=> O-Phospho-L-serine. O-Phospho-L-serine + 2-Oxoglutarate <=> 3-Phosphonooxypyruvate + L-Glutamate (R04173, EC 2.6.1.52). Catalysed by phosphoserine aminotransferase: SporoP33_14745.
(3) O-Phospho-L-serine => L-Serine. O-Phospho-L-serine + H2O <=> L-Serine + Orthophosphate (R00582, EC 3.1.3.3). Catalysed by phosphoserine phosphatase: SporoP33_02995.

[Citrate cycle, first carbon oxidation, oxaloacetate => 2-oxoglutarate (module M00010, complete in this genome)]
(1) Oxaloacetate + Acetyl-CoA => Citrate. Citrate + CoA <=> Acetyl-CoA + H2O + Oxaloacetate (R00351, EC 2.3.3.1, 2.3.3.5). Catalysed by citrate synthase: SporoP33_06760; 2-methylcitrate synthase: SporoP33_02265.
(2) Citrate => Isocitrate. Citrate <=> cis-Aconitate + H2O (R01325, EC 4.2.1.3). Catalysed by aconitate hydratase A / 2-methylisocitrate dehydratase: SporoP33_00715, SporoP33_06535. Then: Isocitrate <=> cis-Aconitate + H2O (R01900, EC 4.2.1.3). Catalysed by aconitate hydratase A / 2-methylisocitrate dehydratase: SporoP33_00715, SporoP33_06535. Alternatively: Citrate <=> Isocitrate (R01324, EC 4.2.1.3). Catalysed by aconitate hydratase A / 2-methylisocitrate dehydratase: SporoP33_00715, SporoP33_06535.
(3) Isocitrate => 2-Oxoglutarate. Isocitrate + NADP+ <=> Oxalosuccinate + NADPH + H+ (R01899, EC 1.1.1.42). Catalysed by isocitrate dehydrogenase: SporoP33_02260. Then: Oxalosuccinate <=> 2-Oxoglutarate + CO2 (R00268, EC 1.1.1.42). Catalysed by isocitrate dehydrogenase: SporoP33_02260. Alternatively: Isocitrate + NADP+ <=> 2-Oxoglutarate + CO2 + NADPH + H+ (R00267, EC 1.1.1.42). Catalysed by isocitrate dehydrogenase: SporoP33_02260.

[Proline biosynthesis, glutamate => proline (module M00015, complete in this genome)]
(1) L-Glutamate => L-Glutamyl 5-phosphate. ATP + L-Glutamate <=> ADP + L-Glutamyl 5-phosphate (R00239, EC 2.7.2.11). Catalysed by glutamate 5-kinase: SporoP33_15425.
(2) L-Glutamyl 5-phosphate => L-Glutamate 5-semialdehyde. L-Glutamate 5-semialdehyde + Orthophosphate + NADP+ <=> L-Glutamyl 5-phosphate + NADPH + H+ (R03313, EC 1.2.1.41). Catalysed by glutamate-5-semialdehyde dehydrogenase: proA (SporoP33_15430).
(3) L-Glutamate 5-semialdehyde => (S)-1-Pyrroline-5-carboxylate. L-Glutamate 5-semialdehyde <=> (S)-1-Pyrroline-5-carboxylate + H2O (R03314). Non-enzymatic.
(4) (S)-1-Pyrroline-5-carboxylate => L-Proline. L-Proline + NADP+ <=> (S)-1-Pyrroline-5-carboxylate + NADPH + H+ (R01251, EC 1.5.1.2). Catalysed by pyrroline-5-carboxylate reductase: SporoP33_00515.

[Arginine biosynthesis, ornithine => arginine (module M00844, complete in this genome)]
(1) Carbamoyl phosphate + L-Ornithine => L-Citrulline. Carbamoyl phosphate + L-Ornithine <=> Orthophosphate + L-Citrulline (R01398, EC 2.1.3.3). Catalysed by ornithine carbamoyltransferase: SporoP33_02000.
(2) L-Citrulline + L-Aspartate => N-(L-Arginino)succinate. ATP + L-Citrulline + L-Aspartate <=> AMP + Diphosphate + N-(L-Arginino)succinate (R01954, EC 6.3.4.5). Catalysed by argininosuccinate synthase: SporoP33_02940.
(3) N-(L-Arginino)succinate => L-Arginine + Fumarate. N-(L-Arginino)succinate <=> Fumarate + L-Arginine (R01086, EC 4.3.2.1). Catalysed by argininosuccinate lyase: SporoP33_03260.

[Cysteine biosynthesis, serine => cysteine (module M00021, complete in this genome)]
(1) L-Serine => O-Acetyl-L-serine. L-Serine + Acetyl-CoA <=> O-Acetyl-L-serine + CoA (R00586, EC 2.3.1.30). Catalysed by serine O-acetyltransferase: SporoP33_07995.
(2) O-Acetyl-L-serine + Hydrogen sulfide => L-Cysteine. O-Acetyl-L-serine + Hydrogen sulfide <=> L-Cysteine + Acetate (R00897, EC 2.5.1.47). Catalysed by cysteine synthase: SporoP33_02670, SporoP33_09705.

[Histidine biosynthesis, PRPP => histidine (module M00026, partly present)]
(1) 5-Phospho-alpha-D-ribose 1-diphosphate => 1-(5-Phospho-D-ribosyl)-ATP. 1-(5-Phospho-D-ribosyl)-ATP + Diphosphate <=> ATP + 5-Phospho-alpha-D-ribose 1-diphosphate (R01071, EC 2.4.2.17). Catalysed by ATP phosphoribosyltransferase: SporoP33_02920; ATP phosphoribosyltransferase regulatory subunit: SporoP33_02925.
(2) 1-(5-Phospho-D-ribosyl)-ATP => Phosphoribosyl-AMP. 1-(5-Phospho-D-ribosyl)-ATP + H2O <=> Phosphoribosyl-AMP + Diphosphate (R04035, EC 3.6.1.31). Catalysed by phosphoribosyl-AMP cyclohydrolase / phosphoribosyl-ATP pyrophosphohydrolase: SporoP33_02895.
(3) Phosphoribosyl-AMP => 5-(5-Phospho-D-ribosylaminoformimino)-1-(5-phosphoribosyl)-imidazole-4-carboxamide. Phosphoribosyl-AMP + H2O <=> 5-(5-Phospho-D-ribosylaminoformimino)-1-(5-phosphoribosyl)-imidazole-4-carboxamide (R04037, EC 3.5.4.19). Catalysed by phosphoribosyl-AMP cyclohydrolase / phosphoribosyl-ATP pyrophosphohydrolase: SporoP33_02895.
(4) 5-(5-Phospho-D-ribosylaminoformimino)-1-(5-phosphoribosyl)-imidazole-4-carboxamide <=> N-(5'-Phospho-D-1'-ribulosylformimino)-5-amino-1-(5''-phospho-D-ribosyl)-4-imidazolecarboxamide (R04640, EC 5.3.1.16). Catalysed by phosphoribosylformimino-5-aminoimidazole carboxamide ribotide isomerase: SporoP33_02905.
(5) N-(5'-Phospho-D-1'-ribulosylformimino)-5-amino-1-(5''-phospho-D-ribosyl)-4-imidazolecarboxamide => D-erythro-1-(Imidazol-4-yl)glycerol 3-phosphate. N-(5'-Phospho-D-1'-ribulosylformimino)-5-amino-1-(5''-phospho-D-ribosyl)-4-imidazolecarboxamide + L-Glutamine <=> D-erythro-1-(Imidazol-4-yl)glycerol 3-phosphate + 1-(5'-Phosphoribosyl)-5-amino-4-imidazolecarboxamide + L-Glutamate (R04558, EC 4.3.2.10). Catalysed by imidazole glycerol-phosphate synthase subunit HisF: SporoP33_02900.
(6) D-erythro-1-(Imidazol-4-yl)glycerol 3-phosphate => 3-(Imidazol-4-yl)-2-oxopropyl phosphate. D-erythro-1-(Imidazol-4-yl)glycerol 3-phosphate <=> 3-(Imidazol-4-yl)-2-oxopropyl phosphate + H2O (R03457, EC 4.2.1.19). Catalysed by imidazoleglycerol-phosphate dehydratase: hisB (SporoP33_02910).
(7) 3-(Imidazol-4-yl)-2-oxopropyl phosphate => L-Histidinol phosphate. L-Histidinol phosphate + 2-Oxoglutarate <=> 3-(Imidazol-4-yl)-2-oxopropyl phosphate + L-Glutamate (R03243, EC 2.6.1.9). Catalysed by histidinol-phosphate aminotransferase: SporoP33_02890, SporoP33_15145.
(8) L-Histidinol phosphate => L-Histidinol. L-Histidinol phosphate + H2O <=> L-Histidinol + Orthophosphate (R03013, EC 3.1.3.15). Catalysed by histidinol-phosphatase (PHP family): SporoP33_02930.
(9) L-Histidinol => L-Histidinal. L-Histidinol + NAD+ <=> L-Histidinal + NADH + H+ (R03012, EC 1.1.1.23). Catalysed by histidinol dehydrogenase: SporoP33_02915.
(10) L-Histidinal => L-Histidine. L-Histidinal + H2O + NAD+ <=> L-Histidine + NADH + H+ (R01163, EC 1.1.1.23). Catalysed by histidinol dehydrogenase: SporoP33_02915.

[Tryptophan biosynthesis, chorismate => tryptophan (module M00023, partly present)]
(1) Chorismate => Anthranilate. Chorismate + Ammonia <=> Anthranilate + Pyruvate + H2O (R00985, EC 4.1.3.27). Catalysed by anthranilate synthase component I: SporoP33_08210. Alternatively: Chorismate + L-Glutamine <=> Anthranilate + Pyruvate + L-Glutamate (R00986, EC 4.1.3.27). Catalysed by anthranilate synthase component I: SporoP33_08210.
(2) Anthranilate => N-(5-Phospho-D-ribosyl)anthranilate. N-(5-Phospho-D-ribosyl)anthranilate + Diphosphate <=> Anthranilate + 5-Phospho-alpha-D-ribose 1-diphosphate (R01073, EC 2.4.2.18). Catalysed by anthranilate phosphoribosyltransferase: SporoP33_08205.
(3) N-(5-Phospho-D-ribosyl)anthranilate <=> 1-(2-Carboxyphenylamino)-1-deoxy-D-ribulose 5-phosphate (R03509, EC 5.3.1.24). Catalysed by phosphoribosylanthranilate isomerase: SporoP33_08195.
(4) 1-(2-Carboxyphenylamino)-1-deoxy-D-ribulose 5-phosphate => Indoleglycerol phosphate. 1-(2-Carboxyphenylamino)-1-deoxy-D-ribulose 5-phosphate <=> Indoleglycerol phosphate + CO2 + H2O (R03508, EC 4.1.1.48). Catalysed by indole-3-glycerol phosphate synthase: SporoP33_08200.
(5) Indoleglycerol phosphate => L-Tryptophan. L-Serine + Indoleglycerol phosphate <=> L-Tryptophan + D-Glyceraldehyde 3-phosphate + H2O (R02722, EC 4.2.1.20). Catalysed by tryptophan synthase alpha chain: SporoP33_08185; tryptophan synthase beta chain: SporoP33_08190.

[Phenylalanine biosynthesis, chorismate => phenylpyruvate => phenylalanine (module M00024, partly present)]
(1) Chorismate <=> Prephenate (R01715, EC 5.4.99.5). Catalysed by chorismate mutase: SporoP33_15140; chorismate mutase: SporoP33_01375; 3-deoxy-7-phosphoheptulonate synthase / chorismate mutase: SporoP33_02485.
(2) Prephenate => Phenylpyruvate. Prephenate <=> Phenylpyruvate + H2O + CO2 (R01373, EC 4.2.1.51). Catalysed by prephenate dehydratase: SporoP33_01370.
(3) Phenylpyruvate => L-Phenylalanine. L-Phenylalanine + 2-Oxoglutarate <=> Phenylpyruvate + L-Glutamate (R00694, EC 2.6.1.1, 2.6.1.9). Catalysed by aspartate aminotransferase: SporoP33_15255; histidinol-phosphate aminotransferase: SporoP33_02890, SporoP33_15145.

[Tyrosine biosynthesis, chorismate => HPP => tyrosine (module M00025, partly present)]
(1) Chorismate => Prephenate. Reaction R01715 (SporoP33_15140, SporoP33_01375, SporoP33_02485), as in step 1 of module M00024.
(2) Prephenate => 3-(4-Hydroxyphenyl)pyruvate. Prephenate + NAD+ <=> 3-(4-Hydroxyphenyl)pyruvate + CO2 + NADH + H+ (R01728, EC 1.3.1.12). Catalysed by prephenate dehydrogenase: SporoP33_15150.
(3) 3-(4-Hydroxyphenyl)pyruvate => L-Tyrosine. L-Tyrosine + 2-Oxoglutarate <=> 3-(4-Hydroxyphenyl)pyruvate + L-Glutamate (R00734, EC 2.6.1.1, 2.6.1.9). Catalysed by aspartate aminotransferase: SporoP33_15255; histidinol-phosphate aminotransferase: SporoP33_02890, SporoP33_15145.

[Isoleucine biosynthesis, pyruvate => 2-oxobutanoate (module M00535, partly present)]
(1) Pyruvate => (R)-2-Methylmalate. Reaction R07399. No gene is listed for this step.
(2) (R)-2-Methylmalate => 2-Methylmaleate. (R)-2-Methylmalate <=> 2-Methylmaleate + H2O (R03896, EC 4.2.1.35). Catalysed by 3-isopropylmalate/(R)-2-methylmalate dehydratase large subunit: SporoP33_12525; 3-isopropylmalate/(R)-2-methylmalate dehydratase small subunit: SporoP33_12530.
(3) 2-Methylmaleate => D-erythro-3-Methylmalate. 2-Methylmaleate + H2O <=> D-erythro-3-Methylmalate (R03898, EC 4.2.1.35). Catalysed by 3-isopropylmalate/(R)-2-methylmalate dehydratase large subunit: SporoP33_12525; 3-isopropylmalate/(R)-2-methylmalate dehydratase small subunit: SporoP33_12530.
(4) D-erythro-3-Methylmalate => 2-Oxobutanoate. 2-Oxobutanoate + CO2 + NADH + H+ <=> D-erythro-3-Methylmalate + NAD+ (R00994, EC 1.1.1.85). Catalysed by 3-isopropylmalate dehydrogenase: SporoP33_12520.

[Cysteine biosynthesis, methionine => cysteine (module M00609, partly present)]
(1) L-Methionine => S-Adenosyl-L-methionine. Orthophosphate + Diphosphate + S-Adenosyl-L-methionine <=> ATP + L-Methionine + H2O (R00177, EC 2.5.1.6). Catalysed by S-adenosylmethionine synthetase: SporoP33_03420.
(2) S-Adenosyl-L-methionine => S-Adenosyl-L-homocysteine. Reaction R10404. No gene is listed for this step.
(3) S-Adenosyl-L-homocysteine => S-Ribosyl-L-homocysteine. S-Adenosyl-L-homocysteine + H2O <=> S-Ribosyl-L-homocysteine + Adenine (R00194, EC 3.2.2.9). Catalysed by adenosylhomocysteine nucleosidase: SporoP33_09060, SporoP33_15520.
(4) S-Ribosyl-L-homocysteine => L-Homocysteine. S-Ribosyl-L-homocysteine <=> (S)-4,5-Dihydroxypentane-2,3-dione + L-Homocysteine (R01291, EC 4.4.1.21). Catalysed by S-ribosylhomocysteine lyase: SporoP33_09370.
(5) L-Homocysteine => L-Cystathionine. Reaction R10305. No gene is listed for this step.
(6) L-Cystathionine => L-Cysteine. Reaction R01001. No gene is listed for this step.

[Formaldehyde assimilation, ribulose monophosphate pathway (module M00345, partly present)]
(1) D-Ribulose 5-phosphate + Formaldehyde <=> D-arabino-Hex-3-ulose 6-phosphate. Reaction R05338. No gene is listed for this step.
(2) D-arabino-Hex-3-ulose 6-phosphate <=> D-Fructose 6-phosphate. Reaction R05339. No gene is listed for this step.
(3) D-Fructose 6-phosphate <=> D-Fructose 1,6-bisphosphate. ATP + D-Fructose 6-phosphate <=> ADP + D-Fructose 1,6-bisphosphate (R00756, EC 2.7.1.11). Catalysed by 6-phosphofructokinase 1: SporoP33_02285.
(4) D-Fructose 1,6-bisphosphate <=> D-Glyceraldehyde 3-phosphate. D-Fructose 1,6-bisphosphate <=> Glycerone phosphate + D-Glyceraldehyde 3-phosphate (R01068, EC 4.1.2.13). Catalysed by fructose-bisphosphate aldolase, class II: SporoP33_11415.

[Further reactions]
  N-Succinyl-2-L-amino-6-oxoheptanedioate => N-Succinyl-LL-2,6-diaminoheptanedioate. N-Succinyl-LL-2,6-diaminoheptanedioate + 2-Oxoglutarate <=> N-Succinyl-2-L-amino-6-oxoheptanedioate + L-Glutamate (R04475, EC 2.6.1.17). Catalysed by acetylornithine/N-succinyldiaminopimelate aminotransferase: SporoP33_03230.
  2,3,4,5-Tetrahydrodipicolinate => LL-2,6-Diaminoheptanedioate. LL-2,6-Diaminoheptanedioate + 2-Oxoglutarate <=> 2,3,4,5-Tetrahydrodipicolinate + L-Glutamate + H2O (R07613, EC 2.6.1.83). Catalysed by LL-diaminopimelate aminotransferase: SporoP33_11040.
  L-Threonine => 2-Oxobutanoate. L-Threonine <=> 2-Oxobutanoate + Ammonia (R00996, EC 4.3.1.19). Catalysed by threonine dehydratase: SporoP33_01220.
  L-Arginine => L-Ornithine + Urea. L-Arginine + H2O <=> L-Ornithine + Urea (R00551, EC 3.5.3.1). Catalysed by arginase: SporoP33_07500.
  O-Phospho-L-homoserine => L-Threonine. O-Phospho-L-homoserine + H2O <=> L-Threonine + Orthophosphate (R01466, EC 4.2.3.1). Catalysed by threonine synthase: SporoP33_06590, SporoP33_08735, SporoP33_09345.
  L-Arogenate => L-Phenylalanine. L-Arogenate <=> L-Phenylalanine + H2O + CO2 (R00691, EC 4.2.1.51). Catalysed by prephenate dehydratase: SporoP33_01370.
  D-Ribose 5-phosphate => 5-Phospho-alpha-D-ribose 1-diphosphate. ATP + D-Ribose 5-phosphate <=> AMP + 5-Phospho-alpha-D-ribose 1-diphosphate (R01049, EC 2.7.6.1). Catalysed by ribose-phosphate pyrophosphokinase: SporoP33_09595.
  L-Aspartate 4-semialdehyde => L-2,4-Diaminobutanoate. L-Glutamate + L-Aspartate 4-semialdehyde <=> 2-Oxoglutarate + L-2,4-Diaminobutanoate (R06977, EC 2.6.1.76). Catalysed by diaminobutyrate-2-oxoglutarate transaminase: SporoP33_10415.
  Pyruvate => Oxaloacetate. ATP + Pyruvate + HCO3- <=> ADP + Orthophosphate + Oxaloacetate (R00344, EC 6.4.1.1). Catalysed by pyruvate carboxylase: SporoP33_13635.
  3-Methyl-2-oxobutanoic acid => alpha-Isopropylmalate. alpha-Isopropylmalate + CoA <=> Acetyl-CoA + 3-Methyl-2-oxobutanoic acid + H2O (R01213, EC 2.3.3.13). Catalysed by 2-isopropylmalate synthase: SporoP33_09960, SporoP33_12515.
  alpha-Isopropylmalate => (2R,3S)-3-Isopropylmalate. (2R,3S)-3-Isopropylmalate <=> alpha-Isopropylmalate (R10170, EC 4.2.1.33). Catalysed by 3-isopropylmalate/(R)-2-methylmalate dehydratase large subunit: SporoP33_12525; 3-isopropylmalate/(R)-2-methylmalate dehydratase small subunit: SporoP33_12530.
  (2R,3S)-3-Isopropylmalate => 4-Methyl-2-oxopentanoate. (2R,3S)-3-Isopropylmalate + NAD+ <=> 4-Methyl-2-oxopentanoate + CO2 + NADH + H+ (R10052, EC 1.1.1.85). Catalysed by 3-isopropylmalate dehydrogenase: SporoP33_12520.
  L-Aspartate <=> Oxaloacetate. L-Aspartate + 2-Oxoglutarate <=> Oxaloacetate + L-Glutamate (R00355, EC 2.6.1.1). Catalysed by aspartate aminotransferase: SporoP33_15255.
  L-Glutamate => L-Glutamine. ATP + L-Glutamate + Ammonia <=> ADP + Orthophosphate + L-Glutamine (R00253, EC 6.3.1.2). Catalysed by glutamine synthetase: SporoP33_05680.
  L-Threonine <=> Glycine. L-Threonine <=> Glycine + Acetaldehyde (R00751, EC 4.1.2.48). Catalysed by threonine aldolase: SporoP33_01115.
  Glycine <=> L-Serine. 5,10-Methylenetetrahydrofolate + Glycine + H2O <=> Tetrahydrofolate + L-Serine (R00945, EC 2.1.2.1). Catalysed by glycine hydroxymethyltransferase: SporoP33_11505.
  L-Serine => Pyruvate. L-Serine <=> Pyruvate + Ammonia (R00220, EC 4.3.1.17, 4.3.1.19). Catalysed by L-serine dehydratase: SporoP33_06620; threonine dehydratase: SporoP33_01220.
  (S)-1-Pyrroline-5-carboxylate => L-Proline. L-Proline + NAD+ <=> (S)-1-Pyrroline-5-carboxylate + NADH + H+ (R01248, EC 1.5.1.2). Catalysed by pyrroline-5-carboxylate reductase: SporoP33_00515.
  O-Phospho-L-serine => L-Cysteine. O-Phospho-L-serine + Hydrogen sulfide <=> L-Cysteine + Orthophosphate (R07274, EC 2.5.1.47). Catalysed by cysteine synthase: SporoP33_02670, SporoP33_09705.
  L-Histidinol => L-Histidine. L-Histidinol + 2 NAD+ + H2O <=> L-Histidine + 2 NADH + 2 H+ (R01158, EC 1.1.1.23). Catalysed by histidinol dehydrogenase: SporoP33_02915.
  L-Leucine <=> 4-Methyl-2-oxopentanoate. L-Leucine + 2-Oxoglutarate <=> 4-Methyl-2-oxopentanoate + L-Glutamate (R01090, EC 2.6.1.42). Catalysed by branched-chain amino acid aminotransferase: SporoP33_14830, SporoP33_15435.

[Modules complete in this genome]
  Lysine biosynthesis, DAP dehydrogenase pathway, aspartate => lysine (M00526)
  Valine/isoleucine biosynthesis, pyruvate => valine / 2-oxobutanoate => isoleucine (M00019)
  Serine biosynthesis, glycerate-3P => serine (M00020)
  Cysteine biosynthesis, serine => cysteine (M00021)
  Shikimate pathway, phosphoenolpyruvate + erythrose-4P => chorismate (M00022)
  Ornithine biosynthesis, glutamate => ornithine (M00028)
  Ectoine biosynthesis, aspartate => ectoine (M00033)
  Citrate cycle, first carbon oxidation, oxaloacetate => 2-oxoglutarate (M00010)
  Glycolysis, core module involving three-carbon compounds (M00002)
  PRPP biosynthesis, ribose-5P => PRPP (M00005)
  Pentose phosphate pathway, non-oxidative phase, fructose-6P => ribose-5P (M00007)
  Proline biosynthesis, glutamate => proline (M00015)
  Methionine biosynthesis, aspartate => homoserine => methionine (M00017)
  Threonine biosynthesis, aspartate => homoserine => threonine (M00018)
  Isoleucine biosynthesis, threonine => 2-oxobutanoate => isoleucine (M00570)
  Leucine biosynthesis, 2-oxoisovalerate => 2-oxoisocaproate (M00432)
  Arginine biosynthesis, ornithine => arginine (M00844)
